Pathway: Microbial metabolism in diverse environments - Pseudarthrobacter sp. NIBRBAC000502770
KEGG pathway psnb01120
Organism: Pseudarthrobacter sp. NIBRBAC000502770 (Prokaryotes > Bacteria > Actinomycetota > Pseudarthrobacter)
Genes are placed on KEGG's reference pathway by orthology. The organism may not use every step.
Only part of this genome's gene assignments is listed here.
Class: Pathway map

[Pentose phosphate pathway, non-oxidative phase, fructose-6P => ribose-5P (module M00007, complete in this genome)]
1. D-Fructose 6-phosphate + D-Glyceraldehyde 3-phosphate <=> D-Erythrose 4-phosphate + D-Xylulose 5-phosphate (R01067, EC 2.2.1.1). Catalysed by transketolase: NIBR502770_19490.
2. D-Erythrose 4-phosphate + D-Fructose 6-phosphate <=> Sedoheptulose 7-phosphate + D-Glyceraldehyde 3-phosphate. Sedoheptulose 7-phosphate + D-Glyceraldehyde 3-phosphate <=> D-Erythrose 4-phosphate + D-Fructose 6-phosphate (R08575, EC 2.2.1.2). Catalysed by transaldolase: tal (NIBR502770_07525).
3. Sedoheptulose 7-phosphate + D-Glyceraldehyde 3-phosphate <=> D-Ribose 5-phosphate + D-Xylulose 5-phosphate (R01641, EC 2.2.1.1). Catalysed by transketolase: NIBR502770_19490.
4. D-Xylulose 5-phosphate <=> D-Ribulose 5-phosphate. Reaction R01529.
5. D-Ribulose 5-phosphate <=> D-Ribose 5-phosphate. D-Ribose 5-phosphate <=> D-Ribulose 5-phosphate (R01056, EC 5.3.1.6). Catalysed by ribose 5-phosphate isomerase B: NIBR502770_09120.

[Dissimilatory nitrate reduction, nitrate => ammonia (module M00530, complete in this genome)]
1. Nitrate <=> Nitrite. Nitrite + Acceptor + H2O <=> Nitrate + Reduced acceptor (R00798, EC 1.7.99.-). Catalysed by nitrate reductase / nitrite oxidoreductase, beta subunit: narH (NIBR502770_12750); assimilatory nitrate reductase catalytic subunit: NIBR502770_03810; nitrate reductase gamma subunit: narI (NIBR502770_12760). Alternatively: Nitrate + Hydroquinone <=> Nitrite + Quinone + H2O (R09497, EC 1.7.5.1). Catalysed by nitrate reductase / nitrite oxidoreductase, beta subunit: narH; nitrate reductase gamma subunit: narI.
2. Nitrite <=> Ammonia. Ammonia + 3 NAD+ + 2 H2O <=> Nitrite + 3 NADH + 3 H+ (R00787, EC 1.7.1.15). Catalysed by nitrite reductase (NADH) small subunit: nirD (NIBR502770_03745).

[Pentose phosphate pathway (Pentose phosphate cycle) (module M00004, partly present)]
1. beta-D-Glucose 6-phosphate <=> D-Glucono-1,5-lactone 6-phosphate. Reaction R02736 or R10907.
2. D-Glucono-1,5-lactone 6-phosphate <=> 6-Phospho-D-gluconate. D-Glucono-1,5-lactone 6-phosphate + H2O <=> 6-Phospho-D-gluconate (R02035, EC 3.1.1.31). Catalysed by 6-phosphogluconolactonase: pgl (NIBR502770_07505).
3. 6-Phospho-D-gluconate <=> D-Ribulose 5-phosphate. 6-Phospho-D-gluconate + NADP+ <=> D-Ribulose 5-phosphate + CO2 + NADPH + H+ (R01528, EC 1.1.1.44). Catalysed by 6-phosphogluconate dehydrogenase: gndA (NIBR502770_09320). Alternatively: 6-Phospho-D-gluconate + NAD+ <=> D-Ribulose 5-phosphate + CO2 + NADH + H+ (R10221, EC 1.1.1.343). Catalysed by 6-phosphogluconate dehydrogenase: gndA.
4. D-Ribulose 5-phosphate <=> D-Xylulose 5-phosphate. Reaction R01529.
5. From the product of step 3: D-Ribulose 5-phosphate <=> D-Ribose 5-phosphate. Reaction R01056 (NIBR502770_09120), as in step 5 of module M00007.
6. D-Ribose 5-phosphate + D-Xylulose 5-phosphate <=> Sedoheptulose 7-phosphate + D-Glyceraldehyde 3-phosphate. Reaction R01641 (NIBR502770_19490), as in step 3 of module M00007.
7. Sedoheptulose 7-phosphate + D-Glyceraldehyde 3-phosphate <=> D-Erythrose 4-phosphate + D-Fructose 6-phosphate. Reaction R08575 (tal), as in step 2 of module M00007.
8. D-Erythrose 4-phosphate + D-Xylulose 5-phosphate <=> D-Fructose 6-phosphate + D-Glyceraldehyde 3-phosphate. Reaction R01067 (NIBR502770_19490), as in step 1 of module M00007.
9. D-Fructose 6-phosphate <=> alpha-D-Glucose 6-phosphate. Reaction R13199.
10. alpha-D-Glucose 6-phosphate <=> beta-D-Glucose 6-phosphate. Reaction R02739.

[Further reactions]
Acetyl-CoA <=> Malonyl-CoA. ATP + Acetyl-CoA + HCO3- <=> ADP + Orthophosphate + Malonyl-CoA (R00742, EC 6.4.1.2). Catalysed by acetyl-CoA carboxylase biotin carboxyl carrier protein: NIBR502770_02580.
Propanoyl-CoA <=> (S)-Methylmalonyl-CoA. ATP + Propanoyl-CoA + HCO3- <=> ADP + Orthophosphate + (S)-Methylmalonyl-CoA (R01859, EC 6.4.1.3). Catalysed by propionyl-CoA/long-chain acyl-CoA carboxylase carboxyl transferase subunit: NIBR502770_03875.
Pyruvate <=> Phosphoenolpyruvate. ATP + Pyruvate + H2O <=> AMP + Phosphoenolpyruvate + Orthophosphate (R00199, EC 2.7.9.2). Catalysed by pyruvate, water dikinase: ppsA (NIBR502770_02365).
Succinate <=> Succinyl-CoA. ATP + Succinate + CoA <=> ADP + Orthophosphate + Succinyl-CoA (R00405, EC 6.2.1.5). Catalysed by succinyl-CoA synthetase alpha subunit: sucD (NIBR502770_01795); succinyl-CoA synthetase beta subunit: sucC (NIBR502770_01790).
2-Oxoglutarate <=> Isocitrate. Isocitrate + NADP+ <=> 2-Oxoglutarate + CO2 + NADPH + H+ (R00267, EC 1.1.1.42). Catalysed by isocitrate dehydrogenase: NIBR502770_03060.
Oxaloacetate + Acetyl-CoA <=> Citrate. Citrate + CoA <=> Acetyl-CoA + H2O + Oxaloacetate (R00351, EC 2.3.3.5). Catalysed by 2-methylcitrate synthase: NIBR502770_04980.
Isocitrate <=> Oxalosuccinate. Isocitrate + NADP+ <=> Oxalosuccinate + NADPH + H+ (R01899, EC 1.1.1.42). Catalysed by isocitrate dehydrogenase: NIBR502770_03060.
Oxalosuccinate <=> 2-Oxoglutarate. Oxalosuccinate <=> 2-Oxoglutarate + CO2 (R00268, EC 1.1.1.42). Catalysed by isocitrate dehydrogenase: NIBR502770_03060.
2-Oxoglutarate <=> L-Glutamate. L-Glutamate + NADP+ + H2O <=> 2-Oxoglutarate + Ammonia + NADPH + H+ (R00248, EC 1.4.1.13, 1.4.1.4). Catalysed by glutamate dehydrogenase (NADP+): NIBR502770_16220; glutamate synthase (NADPH) large chain: gltB (NIBR502770_05870); glutamate synthase (NADPH) small chain: NIBR502770_05875.
D-Glyceraldehyde 3-phosphate + Glycerone phosphate <=> D-Fructose 1,6-bisphosphate. D-Fructose 1,6-bisphosphate <=> Glycerone phosphate + D-Glyceraldehyde 3-phosphate (R01068, EC 4.1.2.13). Catalysed by fructose-bisphosphate aldolase, class II: fbaA (NIBR502770_20695).
D-Fructose 1,6-bisphosphate <=> D-Fructose 6-phosphate. D-Fructose 1,6-bisphosphate + H2O <=> D-Fructose 6-phosphate + Orthophosphate (R00762, EC 3.1.3.11). Catalysed by fructose-1,6-bisphosphatase II: glpX (NIBR502770_03475).
D-Erythrose 4-phosphate + Glycerone phosphate <=> Sedoheptulose 1,7-bisphosphate. Sedoheptulose 1,7-bisphosphate <=> Glycerone phosphate + D-Erythrose 4-phosphate (R01829, EC 4.1.2.13). Catalysed by fructose-bisphosphate aldolase, class II: fbaA.
5-Aminopentanoate <=> 5-Oxopentanoate. 5-Aminopentanoate + 2-Oxoglutarate <=> 5-Oxopentanoate + L-Glutamate (R02274, EC 2.6.1.48). Catalysed by 4-aminobutyrate aminotransferase / (S)-3-amino-2-methylpropionate transaminase / 5-aminovalerate transaminase: gabT (NIBR502770_13005).
(S)-2-Hydroxyglutarate <=> 2-Oxoglutarate. (S)-2-Hydroxyglutarate + Quinone <=> 2-Oxoglutarate + Hydroquinone (R12217, EC 1.1.5.13). Catalysed by (S)-2-hydroxyglutarate dehydrogenase: lhgO (NIBR502770_15200).
Glutaryl-CoA <=> Crotonoyl-CoA. Glutaryl-CoA + Electron-transferring flavoprotein <=> Crotonoyl-CoA + Reduced electron-transferring flavoprotein + CO2 (R02488, EC 1.3.8.6). Catalysed by glutaryl-CoA dehydrogenase: NIBR502770_12830.
p-Tolualdehyde <=> Toluate. p-Tolualdehyde + NADP+ + H2O <=> Toluate + NADPH + H+ (R05289, EC 1.2.1.28). Catalysed by benzaldehyde dehydrogenase (NAD): NIBR502770_03795.
2-Methylbenzaldehyde <=> o-Toluate. 2-Methylbenzaldehyde + NADP+ + H2O <=> o-Toluate + NADPH + H+ (R05663, EC 1.2.1.28). Catalysed by benzaldehyde dehydrogenase (NAD): NIBR502770_03795.
3-Methylbenzaldehyde <=> m-Methylbenzoate. 3-Methylbenzaldehyde + NADP+ + H2O <=> m-Methylbenzoate + NADPH + H+ (R05664, EC 1.2.1.28). Catalysed by benzaldehyde dehydrogenase (NAD): NIBR502770_03795.
Phenylacetic acid <=> Phenylacetyl-CoA. ATP + Phenylacetic acid + CoA <=> AMP + Diphosphate + Phenylacetyl-CoA (R02539, EC 6.2.1.30). Catalysed by phenylacetate-CoA ligase: paaF (NIBR502770_14300).
Phenylacetyl-CoA <=> 2-(1,2-Epoxy-1,2-dihydrophenyl)acetyl-CoA. Phenylacetyl-CoA + Oxygen + NADPH + H+ <=> 2-(1,2-Epoxy-1,2-dihydrophenyl)acetyl-CoA + H2O + NADP+ (R09838, EC 1.14.13.149). Catalysed by ring-1,2-phenylacetyl-CoA epoxidase subunit PaaA: paaA (NIBR502770_13785); ring-1,2-phenylacetyl-CoA epoxidase subunit PaaC: paaC (NIBR502770_13775); ring-1,2-phenylacetyl-CoA epoxidase subunit PaaD: paaJ (NIBR502770_13770); ring-1,2-phenylacetyl-CoA epoxidase subunit PaaE: paaK (NIBR502770_13765).
Acetate <=> Acetyl-CoA. ATP + Acetate + CoA <=> AMP + Diphosphate + Acetyl-CoA (R00235, EC 6.2.1.1). Catalysed by acetyl-CoA synthetase: acsA (NIBR502770_14070).
(2R)-O-Phospho-3-sulfolactate <=> (2R)-3-Sulfolactate. (2R)-O-Phospho-3-sulfolactate + H2O <=> (2R)-3-Sulfolactate + Orthophosphate (R05789, EC 3.1.3.71). Catalysed by 2-phosphosulfolactate phosphatase: NIBR502770_15990.
4-Phospho-L-aspartate <=> L-Aspartate 4-semialdehyde. L-Aspartate 4-semialdehyde + Orthophosphate + NADP+ <=> 4-Phospho-L-aspartate + NADPH + H+ (R02291, EC 1.2.1.11). Catalysed by aspartate-semialdehyde dehydrogenase: asd (NIBR502770_12670).
2-Hydroxy-5-carboxymethylmuconate semialdehyde <=> 5-Carboxymethyl-2-hydroxymuconate. 2-Hydroxy-5-carboxymethylmuconate semialdehyde + NAD+ + H2O <=> 5-Carboxymethyl-2-hydroxymuconate + NADH + H+ (R04418, EC 1.2.1.60). Catalysed by 5-carboxymethyl-2-hydroxymuconic-semialdehyde dehydrogenase: hpaE (NIBR502770_16300).
D-Galacturonate <=> D-Tagaturonate (R01983, EC 5.3.1.12). Catalysed by glucuronate isomerase: uxaC (NIBR502770_00975).
3-Oxopropanoate <=> Acetyl-CoA. 3-Oxopropanoate + CoA + NAD+ <=> Acetyl-CoA + CO2 + NADH + H+ (R00705, EC 1.2.1.18, 1.2.1.27). Catalysed by malonate-semialdehyde dehydrogenase (acetylating) / methylmalonate-semialdehyde dehydrogenase: NIBR502770_04090.
3-Oxopropanoate <=> Acetyl-CoA. 3-Oxopropanoate + CoA + NADP+ <=> Acetyl-CoA + CO2 + NADPH + H+ (R00706, EC 1.2.1.18). Catalysed by malonate-semialdehyde dehydrogenase (acetylating) / methylmalonate-semialdehyde dehydrogenase: NIBR502770_04090.
Sulfate <=> Adenylyl sulfate. ATP + Sulfate <=> Diphosphate + Adenylyl sulfate (R00529, EC 2.7.7.4). Catalysed by sulfate adenylyltransferase subunit 2: cysD (NIBR502770_13105).
2-Oxo-2,3-dihydrofuran-5-acetate <=> 3-Oxoadipate. 2-Oxo-2,3-dihydrofuran-5-acetate + H2O <=> 3-Oxoadipate (R02991, EC 3.1.1.24). Catalysed by 3-oxoadipate enol-lactonase / 4-carboxymuconolactone decarboxylase: NIBR502770_17450.
Benzaldehyde <=> Benzoate. Benzaldehyde + NAD+ + H2O <=> Benzoate + NADH + H+ (R01419, EC 1.2.1.28). Catalysed by benzaldehyde dehydrogenase (NAD): NIBR502770_03795.
Pyruvate <=> Phosphoenolpyruvate. ATP + Pyruvate <=> ADP + Phosphoenolpyruvate (R00200, EC 2.7.1.40). Catalysed by pyruvate kinase: pyk (NIBR502770_05880).
Pyruvate <=> Acetyl-CoA. Pyruvate + CoA + NAD+ <=> Acetyl-CoA + CO2 + NADH + H+ (R00209, EC 1.2.1.104). Catalysed by pyruvate dehydrogenase E1 component subunit alpha: pdhA (NIBR502770_14065); dihydrolipoyl dehydrogenase: lpdA (NIBR502770_05410); pyruvate dehydrogenase E2 component (dihydrolipoyllysine-residue acetyltransferase): NIBR502770_14055.
L-Glutamate <=> L-Glutamine. 2 L-Glutamate + NADP+ <=> L-Glutamine + 2-Oxoglutarate + NADPH + H+ (R00114, EC 1.4.1.13). Catalysed by glutamate synthase (NADPH) large chain: gltB; glutamate synthase (NADPH) small chain: NIBR502770_05875.
2-Oxoglutarate <=> Succinyl-CoA. 2-Oxoglutarate + CoA + NAD+ <=> Succinyl-CoA + CO2 + NADH + H+ (R08549, EC 1.2.1.105). Catalysed by dihydrolipoyl dehydrogenase: lpdA.
4-Aminobutanoate <=> Succinate semialdehyde. 4-Aminobutanoate + 2-Oxoglutarate <=> Succinate semialdehyde + L-Glutamate (R01648, EC 2.6.1.19). Catalysed by 4-aminobutyrate aminotransferase / (S)-3-amino-2-methylpropionate transaminase / 5-aminovalerate transaminase: gabT.
5-Aminolevulinate <=> Porphobilinogen. 2 5-Aminolevulinate <=> Porphobilinogen + 2 H2O (R00036, EC 4.2.1.24). Catalysed by porphobilinogen synthase: hemB (NIBR502770_11085).
Porphobilinogen <=> Hydroxymethylbilane. 4 Porphobilinogen + H2O <=> Hydroxymethylbilane + 4 Ammonia (R00084, EC 2.5.1.61). Catalysed by hydroxymethylbilane synthase: hemC (NIBR502770_11095).
Uroporphyrinogen III <=> Precorrin 2. 2 S-Adenosyl-L-methionine + Uroporphyrinogen III <=> 2 S-Adenosyl-L-homocysteine + Precorrin 2 (R03194, EC 2.1.1.107). Catalysed by uroporphyrin-III C-methyltransferase / precorrin-2 dehydrogenase / sirohydrochlorin ferrochelatase: cobA (NIBR502770_13065); uroporphyrin-III C-methyltransferase: cobA (NIBR502770_03735).
Precorrin 2 <=> Sirohydrochlorin. Precorrin 2 + NAD+ <=> Sirohydrochlorin + NADH + H+ (R03947, EC 1.3.1.76). Catalysed by uroporphyrin-III C-methyltransferase / precorrin-2 dehydrogenase / sirohydrochlorin ferrochelatase: cobA.
Isocitrate <=> Glyoxylate. Isocitrate <=> Succinate + Glyoxylate (R00479, EC 4.1.3.1). Catalysed by isocitrate/methylisocitrate lyase: aceA (NIBR502770_00655).
L-Serine <=> O-Acetyl-L-serine. L-Serine + Acetyl-CoA <=> O-Acetyl-L-serine + CoA (R00586, EC 2.3.1.30). Catalysed by serine O-acetyltransferase: cysE (NIBR502770_09310).
2,5-Dihydroxybenzoate <=> Maleylpyruvate. 2,5-Dihydroxybenzoate + Oxygen <=> Maleylpyruvate (R02656, EC 1.13.11.4). Catalysed by gentisate 1,2-dioxygenase: NIBR502770_00900.
3,4-Dihydroxybenzoate <=> 3-Carboxy-cis,cis-muconate. 3,4-Dihydroxybenzoate + Oxygen <=> 3-Carboxy-cis,cis-muconate (R01631, EC 1.13.11.3). Catalysed by protocatechuate 3,4-dioxygenase, alpha subunit: pcaG (NIBR502770_17460); protocatechuate 3,4-dioxygenase, beta subunit: pcaH (NIBR502770_17465).
Formaldehyde <=> Formate. Formaldehyde + NAD+ + H2O <=> Formate + NADH + H+ (R00604, EC 1.2.1.46). Catalysed by glutathione-independent formaldehyde dehydrogenase: fdhA (NIBR502770_02145).
3-Hydroxybenzaldehyde <=> 3-Hydroxybenzoate. 3-Hydroxybenzaldehyde + NAD+ + H2O <=> 3-Hydroxybenzoate + NADH + H+ (R07667, EC 1.2.1.28). Catalysed by benzaldehyde dehydrogenase (NAD): NIBR502770_03795.
4-Hydroxybenzaldehyde <=> 4-Hydroxybenzoate. 4-Hydroxybenzaldehyde + NAD+ + H2O <=> 4-Hydroxybenzoate + NADH + H+ (R01293, EC 1.2.1.28). Catalysed by benzaldehyde dehydrogenase (NAD): NIBR502770_03795.
2-Oxohept-3-enedioate <=> 2,4-Dihydroxyhept-2-enedioate. 2-Oxohept-3-enedioate + H2O <=> 2,4-Dihydroxyhept-2-enedioate (R04132, EC 4.2.1.-). Catalysed by 2-oxo-hept-3-ene-1,7-dioate hydratase: hpaH (NIBR502770_16310).
Urate <=> 5-Hydroxyisourate. Urate + Oxygen + H2O <=> 5-Hydroxyisourate + Hydrogen peroxide (R02106, EC 1.7.3.3). Catalysed by urate oxidase: pucL (NIBR502770_15055).
5-Hydroxyisourate <=> 5-Hydroxy-2-oxo-4-ureido-2,5-dihydro-1H-imidazole-5-carboxylate. 5-Hydroxyisourate + H2O <=> 5-Hydroxy-2-oxo-4-ureido-2,5-dihydro-1H-imidazole-5-carboxylate (R06601, EC 3.5.2.17). Catalysed by 5-hydroxyisourate hydrolase: uraH (NIBR502770_15825).
(S)-Allantoin <=> Allantoate. (S)-Allantoin + H2O <=> Allantoate (R02425, EC 3.5.2.5). Catalysed by allantoinase: allB (NIBR502770_15770).
Urea <=> HCO3- + Ammonia. Urea + 2 H2O <=> HCO3- + 2 Ammonia (R13420, EC 3.5.1.5). Catalysed by urease subunit alpha: ureC (NIBR502770_19435).
1,3,7-Trimethyluric acid <=> 3,6,8-Trimethylallantoin. 1,3,7-Trimethyluric acid + Oxygen + 2 H2O <=> 3,6,8-Trimethylallantoin + CO2 + Hydrogen peroxide (R07981, EC 1.7.3.3). Catalysed by urate oxidase: pucL.
Acrylic acid <=> Acrylamide. Acrylic acid + Ammonia <=> Acrylamide + H2O (R05551, EC 3.5.1.4). Catalysed by amidase: NIBR502770_18175.
O-Succinyl-L-homoserine + Hydrogen sulfide <=> L-Homocysteine + Succinate (R01288, EC 2.5.1.48). Catalysed by cystathionine gamma-synthase: NIBR502770_12850.
Thiosulfate <=> Sulfite. Thiosulfate + Cyanide ion <=> Sulfite + Thiocyanate (R01931, EC 2.8.1.1). Catalysed by thiosulfate/3-mercaptopyruvate sulfurtransferase: NIBR502770_10205.
O-Phospho-L-serine <=> L-Serine. O-Phospho-L-serine + H2O <=> L-Serine + Orthophosphate (R00582, EC 3.1.3.3). Catalysed by phosphoserine phosphatase: serB (NIBR502770_07675).
Ethanol <=> Acetaldehyde. Ethanol + NAD+ <=> Acetaldehyde + NADH + H+ (R00754, EC 1.1.1.1). Catalysed by alcohol dehydrogenase: NIBR502770_01005.
D-Fructose 1-phosphate <=> Glycerone phosphate. D-Fructose 1-phosphate <=> Glycerone phosphate + D-Glyceraldehyde (R02568, EC 4.1.2.13). Catalysed by fructose-bisphosphate aldolase, class II: fbaA.
myo-Inositol <=> 2,4,6/3,5-Pentahydroxycyclohexanone. myo-Inositol + NAD+ <=> 2,4,6/3,5-Pentahydroxycyclohexanone + NADH + H+ (R01183, EC 1.1.1.18). Catalysed by myo-inositol 2-dehydrogenase / D-chiro-inositol 1-dehydrogenase: NIBR502770_18690.
2-Deoxy-5-keto-D-gluconic acid <=> 2-Deoxy-5-keto-D-gluconic acid 6-phosphate. 2-Deoxy-5-keto-D-gluconic acid + ATP <=> 2-Deoxy-5-keto-D-gluconic acid 6-phosphate + ADP (R05661, EC 2.7.1.92). Catalysed by 5-dehydro-2-deoxygluconokinase: iolC (NIBR502770_01870).
D-Glucuronate <=> D-Fructuronate (R01482, EC 5.3.1.12). Catalysed by glucuronate isomerase: uxaC.
L-Homoserine <=> O-Phospho-L-homoserine. ATP + L-Homoserine <=> ADP + O-Phospho-L-homoserine (R01771, EC 2.7.1.39). Catalysed by homoserine kinase: NIBR502770_10130.
L-Rhamnose <=> L-Rhamnulose (R02437, EC 5.3.1.14). Catalysed by L-rhamnose isomerase / sugar isomerase: rhaI (NIBR502770_14545).
LL-2,6-Diaminoheptanedioate <=> meso-2,6-Diaminoheptanedioate (R02735, EC 5.1.1.7). Catalysed by diaminopimelate epimerase: NIBR502770_04695.
meso-2,6-Diaminoheptanedioate <=> L-Lysine. meso-2,6-Diaminoheptanedioate <=> L-Lysine + CO2 (R00451, EC 4.1.1.20). Catalysed by diaminopimelate decarboxylase: lysA (NIBR502770_10145).
Vanillate <=> 3,4-Dihydroxybenzoate. Vanillate + Tetrahydrofolate <=> 3,4-Dihydroxybenzoate + 5-Methyltetrahydrofolate (R10136, EC 2.1.1.341). Catalysed by vanillate/3-O-methylgallate O-demethylase: NIBR502770_17515.
2-Carboxy-2,5-dihydro-5-oxofuran-2-acetate <=> 2-Oxo-2,3-dihydrofuran-5-acetate. 2-Carboxy-2,5-dihydro-5-oxofuran-2-acetate <=> 2-Oxo-2,3-dihydrofuran-5-acetate + CO2 (R03470, EC 4.1.1.44). Catalysed by 4-carboxymuconolactone decarboxylase: pcaC (NIBR502770_17445); 3-oxoadipate enol-lactonase / 4-carboxymuconolactone decarboxylase: NIBR502770_17450.
D-Allose 6-phosphate <=> D-Allulose 6-phosphate (R09030, EC 5.3.1.6). Catalysed by ribose 5-phosphate isomerase B: NIBR502770_09120.
2,3,4,5-Tetrahydrodipicolinate <=> N-Succinyl-2-L-amino-6-oxoheptanedioate. Succinyl-CoA + 2,3,4,5-Tetrahydrodipicolinate + H2O <=> CoA + N-Succinyl-2-L-amino-6-oxoheptanedioate (R04365, EC 2.3.1.117). Catalysed by 2,3,4,5-tetrahydropyridine-2,6-dicarboxylate N-succinyltransferase: dapD (NIBR502770_11280).
Chloroacetic acid <=> Glycolate. Chloroacetic acid + H2O <=> Glycolate + Hydrochloric acid (R05287, EC 3.8.1.2). Catalysed by 2-haloacid dehalogenase: NIBR502770_06130, NIBR502770_06520.
trans-3-Chloro-2-propene-1-ol <=> trans-3-Chloroallyl aldehyde. trans-3-Chloro-2-propene-1-ol + NAD+ <=> trans-3-Chloroallyl aldehyde + NADH + H+ (R05233, EC 1.1.1.1). Catalysed by alcohol dehydrogenase: NIBR502770_01005.
cis-3-Chloro-2-propene-1-ol <=> cis-3-Chloroallyl aldehyde. cis-3-Chloro-2-propene-1-ol + NAD+ <=> cis-3-Chloroallyl aldehyde + NADH + H+ (R05234, EC 1.1.1.1). Catalysed by alcohol dehydrogenase: NIBR502770_01005.
1-Hydroxymethylnaphthalene <=> 1-Naphthaldehyde. 1-Hydroxymethylnaphthalene + NAD+ <=> 1-Naphthaldehyde + NADH + H+ (R06917, EC 1.1.1.1). Catalysed by alcohol dehydrogenase: NIBR502770_01005.
(2-Naphthyl)methanol <=> 2-Naphthaldehyde. (2-Naphthyl)methanol + NAD+ <=> 2-Naphthaldehyde + NADH + H+ (R06927, EC 1.1.1.1). Catalysed by alcohol dehydrogenase: NIBR502770_01005.
2-Phenylacetamide <=> Phenylacetic acid. 2-Phenylacetamide + H2O <=> Phenylacetic acid + Ammonia (R02540, EC 3.5.1.4). Catalysed by amidase: NIBR502770_18175.
Benzamide <=> Benzoate. Benzamide + H2O <=> Benzoate + Ammonia (R05590, EC 3.5.1.4). Catalysed by amidase: NIBR502770_18175.
L-Fuconate <=> 2-Dehydro-3-deoxy-L-fuconate. L-Fuconate <=> 2-Dehydro-3-deoxy-L-fuconate + H2O (R03688, EC 4.2.1.68). Catalysed by L-fuconate dehydratase: NIBR502770_14275.
3-O-Methylgallate <=> Gallate. 3-O-Methylgallate + Tetrahydrofolate <=> Gallate + 5-Methyltetrahydrofolate (R09271, EC 2.1.1.341). Catalysed by vanillate/3-O-methylgallate O-demethylase: NIBR502770_17515.
1D-chiro-Inositol <=> 1-Keto-D-chiro-inositol. 1D-chiro-Inositol + NAD+ <=> 1-Keto-D-chiro-inositol + NADH + H+ (R09951, EC 1.1.1.369). Catalysed by myo-inositol 2-dehydrogenase / D-chiro-inositol 1-dehydrogenase: NIBR502770_18690.

[Other genes on the map]
prpB (NIBR502770_04985): methylisocitrate lyase [K03417; EC 4.1.3.30]
sfnG (NIBR502770_20750): dimethylsulfone monooxygenase [K17228; EC 1.14.14.35]

[Modules complete in this genome]
Pentose phosphate pathway, non-oxidative phase, fructose-6P => ribose-5P (M00007)
Dissimilatory nitrate reduction, nitrate => ammonia (M00530)
Methylcitrate cycle (M00982)
